AGORA2 Acinetobacter baumannii AB 1536 8: Vitamin B12 metabolism
Organism: Acinetobacter baumannii AB 1536 8
13 reactions and 7 genes.

1. Cobinamide adenyltransferase (CBIAT), EC 2.5.1.17
   ATP + Cobinamide + H+ <-> Adenosyl cobinamide + triphosphate(5-)  (cytosol)

2. Adenosyl cobinamide kinase (ADOCBIK), EC 2.7.1.156
   Adenosyl cobinamide + ATP -> Adenosyl cobinamide phosphate + ADP + H+  (cytosol)
   Genes: B740_RS0100130

3. Adenosyl cobinamide phosphate guanyltransferase (ACBIPGT), EC 2.7.1.156
   Adenosyl cobinamide phosphate + GTP + H+ -> Adenosine-GDP-cobinamide + Diphosphate  (cytosol)
   Genes: 1221244.3.25_35.peg

4. Adenosylcobalamin 5-phosphate synthase (ADOCBLS), EC 3.1.3.73
   Adenosine-GDP-cobinamide + N1-(alpha-D-ribosyl)-5,6-dimethylbenzimidazole -> Adenosylcobalamin + GMP + H+  (cytosol)
   Genes: 1221244.3.1668_38.peg

5. Adenosyl cobinamide kinase (GTP) (ADOCBIK2), EC 2.7.1.156
   Adenosyl cobinamide + GTP -> Adenosyl cobinamide phosphate + GDP + H+  (cytosol)
   Genes: B740_RS0100130

6. Oxygen Independent coproporphyrinogen-III oxidase (CPPPGO2), EC 1.3.99.22
   2 S-Adenosyl-L-methionine + Coproporphyrinogen III -> 2 CO2 + 2 5-Deoxyadenosine + 2 L-methionine + Protoporphyrinogen IX  (cytosol)

7. protoporphyrinogen oxidase (anaerobic) (PPPGO3), EC 1.3.3.4
   3 Fumarate + Protoporphyrinogen IX -> Protoporphyrin + 3 Succinate  (cytosol)

8. cob(I)yrinic acid a,c-diamide adenosyltransferase (CYRDAAT), EC 2.5.1.17
   ATP + Cob(I)yrinate a,c diamide + H+ -> Adenosyl cobyrinate diamide + triphosphate(5-)  (cytosol)
   Genes: 1221244.3.2534_30.peg

9. alpha-ribazole 5-phosphate phosphatase (RZ5PP), EC 3.1.3.-
   N1-(5-Phospho-alpha-D-ribosyl)-5,6-dimethylbenzimidazole + H2O -> phosphate + N1-(alpha-D-ribosyl)-5,6-dimethylbenzimidazole  (cytosol)
   Genes: B740_RS0109000

10. S adenosyl L methionine uroporphyrinogen III C methyltransferase (UPP3MT3)
   S-Adenosyl-L-methionine + Uroporphyrinogen III <-> S-Adenosyl-L-homocysteine + H+ + Precorrin 1  (cytosol)
   Genes: B740_RS0101160

11. S adenosyl L methionine precorrin 1 C methyltransferase (P1CM)
   S-Adenosyl-L-methionine + Precorrin 1 <-> S-Adenosyl-L-homocysteine + dihydrosirohydrochlorin  (cytosol)
   Genes: B740_RS0101160

12. sirohydrochlorin dehydrogenase (NAD) (SHCHD2), EC 1.3.1.76, 2.1.1.107
   dihydrosirohydrochlorin + NAD+ -> H+ + NADH + sirohydrochlorin  (cytosol)
   Genes: 1221244.3.219_1_2.peg or 1221244.3.219_1_2.peg

13. sirohydrochlorin ferrochelatase (SHCHF), EC 2.1.1.107, 1.3.1.76, 4.99.1.4
   Fe2+ + sirohydrochlorin -> 3 H+ + Siroheme  (cytosol)
   Genes: B740_RS0101160